Pathway: Metabolic pathways - Prosopis cineraria (part 13 of 14)
KEGG pathway pcin01100
Organism: Prosopis cineraria (Eukaryotes > Plants > Eudicots > Pea family)
Genes are placed on KEGG's reference pathway by orthology. The organism may not use every step.

Further reactions:
* Pyridoxal <=> Pyridoxine. Pyridoxine + NADP+ <=> Pyridoxal + NADPH + H+ (R01708, EC 1.1.1.65). Catalysed by pyridoxine 4-dehydrogenase: 129302881.
* Pyridoxal <=> Pyridoxamine. Pyridoxamine + H2O + Oxygen <=> Pyridoxal + Ammonia + Hydrogen peroxide (R01710, EC 1.4.3.5). Catalysed by pyridoxamine 5'-phosphate oxidase: 129288516.
* Pyridoxal <=> Pyridoxine. Pyridoxine + Oxygen <=> Pyridoxal + Hydrogen peroxide (R01711, EC 1.4.3.5). Catalysed by pyridoxamine 5'-phosphate oxidase: 129288516.
* (R)-S-Lactoylglutathione <=> (R)-Lactate. (R)-S-Lactoylglutathione + H2O <=> Glutathione + (R)-Lactate (R01736, EC 3.1.2.6). Catalysed by hydroxyacylglutathione hydrolase: 129296533, 129298125, 129313470.
* ADP-ribose <=> alpha-D-Ribose 1-phosphate. ADP-ribose + H2O <=> alpha-D-Ribose 1-phosphate + AMP (R01885, EC 3.6.1.21). Catalysed by ADP-sugar diphosphatase: 129322296.
* D-Glucosamine <=> D-Glucosamine 6-phosphate. ATP + D-Glucosamine <=> ADP + D-Glucosamine 6-phosphate (R01961, EC 2.7.1.1). Catalysed by hexokinase: 129289476, 129301815, 129303531, 129321262.
* Imidazole-4-acetaldehyde <=> Imidazole-4-acetate. Imidazole-4-acetaldehyde + NAD+ + H2O <=> Imidazole-4-acetate + NADH + H+ (R04065, EC 1.2.1.3). Catalysed by aldehyde dehydrogenase (NAD+): 129294340, 129309293, 129309318, 129311591, 129314260, 129316108, 129319400, 129320753, 129322396; aldehyde dehydrogenase family 7 member A1: 129309109.
* 5alpha-Pregnane-3,20-dione <=> Progesterone. 5alpha-Pregnane-3,20-dione + NADP+ <=> Progesterone + NADPH + H+ (R02208, EC 1.3.1.22). Catalysed by 3-oxo-5-alpha-steroid 4-dehydrogenase 3 / polyprenol reductase: 129307230.
* Arachidonate <=> Phosphatidylcholine. Phosphatidylcholine + H2O <=> 1-Acyl-sn-glycero-3-phosphocholine + Arachidonate (R01317, EC 3.1.1.4). Catalysed by secretory phospholipase A2: 129292330; TAG lipase / steryl ester hydrolase / phospholipase A2 / LPA acyltransferase: 129288683, 129295584.
* Nicotinamide-beta-riboside <=> Nicotinamide D-ribonucleotide. Nicotinamide D-ribonucleotide + H2O <=> Nicotinamide-beta-riboside + Orthophosphate (R02323, EC 3.1.3.5, 3.1.3.-). Catalysed by 5'/3'-nucleotidase: 129289595, 129290229, 129309077; pyrimidine and pyridine-specific 5'-nucleotidase: 129313743.
* Nicotinamide D-ribonucleotide <=> NAD+. NAD+ + H2O <=> AMP + Nicotinamide D-ribonucleotide (R00103, EC 3.6.1.22, 3.6.1.9). Catalysed by ectonucleotide pyrophosphatase/phosphodiesterase family member 1/3: 129303719; NAD+ diphosphatase: 129299258, 129309691, 129320438.
* Nicotinamide D-ribonucleotide <=> NAD+. ATP + Nicotinamide D-ribonucleotide <=> Diphosphate + NAD+ (R00137, EC 2.7.7.1, 2.7.7.18). Catalysed by nicotinamide mononucleotide adenylyltransferase: 129286575, 129318084.
* Deoxycytidine <=> Deoxyuridine. Deoxycytidine + H2O <=> Deoxyuridine + Ammonia (R02485, EC 3.5.4.5). Catalysed by cytidine deaminase: 129291007, 129293279.
* Deoxyuridine <=> dUMP. ATP + Deoxyuridine <=> ADP + dUMP (R02099, EC 2.7.1.21). Catalysed by thymidine kinase: 129285171, 129299593.
* Deoxyuridine <=> dUMP. dUMP + H2O <=> Deoxyuridine + Orthophosphate (R02102, EC 3.1.3.5, 3.1.3.89). Catalysed by 5'/3'-nucleotidase: 129289595, 129290229, 129309077; 5'-deoxynucleotidase: 129310028, 129321384.
* Cinnamaldehyde <=> Cinnamoyl-CoA. Cinnamaldehyde + CoA + NADP+ <=> Cinnamoyl-CoA + NADPH + H+ (R02506, EC 1.2.1.44). Catalysed by cinnamoyl-CoA reductase: 129287686, 129291856, 129304247, 129304248, 129321549.
* Cinnamoyl-CoA <=> trans-Cinnamate. ATP + trans-Cinnamate + CoA <=> AMP + Diphosphate + Cinnamoyl-CoA (R02255, EC 6.2.1.12). Catalysed by 4-coumarate--CoA ligase: 129288513, 129295460, 129297918, 129297919, 129302293, 129309133, 129309333, 129310046, 129313651, 129315561, 129319299, 129322069.
* (R)-S-Lactoylglutathione <=> Methylglyoxal. (R)-S-Lactoylglutathione <=> Glutathione + Methylglyoxal (R02530, EC 4.4.1.5). Catalysed by lactoylglutathione lyase: 129292579, 129292942, 129298407, 129314311, 129319949.
* Prostaglandin F2alpha <=> Prostaglandin E2. Prostaglandin F2alpha + NADP+ <=> Prostaglandin E2 + NADPH + H+ (R02581, EC 1.1.1.184, 1.1.1.189). Catalysed by carbonyl reductase 1: 129298028, 129300169, 129307859, 129314876, 129320457.
* Prostaglandin E2 <=> Prostaglandin H2. Prostaglandin H2 <=> Prostaglandin E2 (R02265, EC 5.3.99.3). Catalysed by microsomal prostaglandin-E synthase 2: 129301842, 129319879.
* N-Trimethyl-2-aminoethylphosphonate <=> CMP-N-trimethyl-2-aminoethylphosphonate. CTP + N-Trimethyl-2-aminoethylphosphonate <=> Diphosphate + CMP-N-trimethyl-2-aminoethylphosphonate (R02590, EC 2.7.7.15). Catalysed by choline-phosphate cytidylyltransferase: 129286015, 129298477, 129318398.
* beta-D-Fructose 2,6-bisphosphate <=> beta-D-Fructose 6-phosphate. beta-D-Fructose 2,6-bisphosphate + H2O <=> beta-D-Fructose 6-phosphate + Orthophosphate (R02731, EC 3.1.3.46). Catalysed by 6-phosphofructo-2-kinase / fructose-2,6-biphosphatase 3: 129303285, 129318224.
* beta-D-Fructose 6-phosphate <=> alpha-D-Glucose 6-phosphate. alpha-D-Glucose 6-phosphate <=> beta-D-Fructose 6-phosphate (R02740, EC 5.3.1.9). Catalysed by glucose-6-phosphate isomerase: 129303771, 129315516.
* 2-Deoxy-D-ribose 5-phosphate <=> Deoxyribose. 2-Deoxy-D-ribose 5-phosphate + ADP <=> Deoxyribose + ATP (R02750, EC 2.7.1.15). Catalysed by ribokinase: 129313678.
* 3-Oxoacyl-[acyl-carrier protein] <=> (3R)-3-Hydroxyacyl-[acyl-carrier protein]. (3R)-3-Hydroxyacyl-[acyl-carrier protein] + NADP+ <=> 3-Oxoacyl-[acyl-carrier protein] + NADPH + H+ (R02767, EC 1.1.1.100). Catalysed by 3-oxoacyl-[acyl-carrier protein] reductase: 129287950, 129288859, 129291458, 129293355, 129309120.
* (3R)-3-Hydroxyacyl-[acyl-carrier protein] <=> trans-2,3-Dehydroacyl-[acyl-carrier protein]. (3R)-3-Hydroxyacyl-[acyl-carrier protein] <=> trans-2,3-Dehydroacyl-[acyl-carrier protein] + H2O (R10208, EC 4.2.1.59). Catalysed by 3-hydroxyacyl-[acyl-carrier-protein] dehydratase: 129285237.
* UDPMurNAc(oyl-L-Ala-D-gamma-Glu-L-Lys-D-Ala-D-Ala) <=> MurAc(oyl-L-Ala-D-gamma-Glu-L-Lys-D-Ala-D-Ala)-diphospho-undecaprenol. UDPMurNAc(oyl-L-Ala-D-gamma-Glu-L-Lys-D-Ala-D-Ala) + di-trans,poly-cis-Undecaprenyl phosphate <=> UMP + MurAc(oyl-L-Ala-D-gamma-Glu-L-Lys-D-Ala-D-Ala)-diphospho-undecaprenol (R05629, EC 2.7.8.13). Catalysed by phospho-N-acetylmuramoyl-pentapeptide-transferase: 129286697.
* XTP <=> Xanthosine 5'-phosphate. XTP + H2O <=> Xanthosine 5'-phosphate + Diphosphate (R02720, EC 3.6.1.66). Catalysed by XTP/dITP diphosphohydrolase: 129309386.
* Tropine <=> Tropinone. Tropine + NADP+ <=> Tropinone + NADPH + H+ (R02832, EC 1.1.1.206). Catalysed by tropinone reductase I: 129289945, 129290482, 129294289, 129302355, 129302357, 129302358, 129303302, 129303762, 129315912.
* Pantetheine <=> Pantetheine 4'-phosphate. ATP + Pantetheine <=> ADP + Pantetheine 4'-phosphate (R02971, EC 2.7.1.33). Catalysed by type II pantothenate kinase: 129299361, 129300566, 129312120, 129322120.
* Leukotriene B4 <=> Leukotriene A4. Leukotriene A4 + H2O <=> Leukotriene B4 (R03057, EC 3.3.2.6). Catalysed by leukotriene-A4 hydrolase: 129292792.
* 3-Mercaptolactate <=> Mercaptopyruvate. 3-Mercaptolactate + NAD+ <=> Mercaptopyruvate + NADH + H+ (R03104, EC 1.1.1.27). Catalysed by L-lactate dehydrogenase: 129297963, 129310267, 129311904, 129312091, 129321689.
* Kaempferol <=> Dihydrokaempferol. Dihydrokaempferol + 2-Oxoglutarate + Oxygen <=> Kaempferol + Succinate + CO2 + H2O (R03126, EC 1.14.20.6). Catalysed by flavonol synthase: 129294605, 129296392, 129298443, 129298446, 129299102, 129319819.
* 4-Trimethylammoniobutanal <=> 4-Trimethylammoniobutanoate. 4-Trimethylammoniobutanal + NAD+ + H2O <=> 4-Trimethylammoniobutanoate + NADH + H+ (R03283, EC 1.2.1.3). Catalysed by aldehyde dehydrogenase (NAD+): 129294340, 129309293, 129309318, 129311591, 129314260, 129316108, 129319400, 129320753, 129322396; aldehyde dehydrogenase family 7 member A1: 129309109.
* 1D-myo-Inositol 3,4,5,6-tetrakisphosphate <=> 1D-myo-Inositol 1,3,4,5,6-pentakisphosphate. ATP + 1D-myo-Inositol 3,4,5,6-tetrakisphosphate <=> ADP + 1D-myo-Inositol 1,3,4,5,6-pentakisphosphate (R03479, EC 2.7.1.134). Catalysed by inositol-1,3,4-trisphosphate 5/6-kinase / inositol-tetrakisphosphate 1-kinase: 129293646, 129302257, 129310617, 129320166, 129321622.
* 2-Hydroxyglutarate <=> 2-Oxoglutarate. 2-Hydroxyglutarate + FAD <=> 2-Oxoglutarate + FADH2 (R03534, EC 1.1.99.2). Catalysed by 2-hydroxyglutarate dehydrogenase: 129284397, 129295640.
* 3'-AMP <=> Adenosine. 3'-AMP + H2O <=> Adenosine + Orthophosphate (R01562, EC 3.1.3.6). Catalysed by 5'/3'-nucleotidase: 129289595, 129290229, 129309077.
* 3'-UMP <=> Uridine. 3'-UMP + H2O <=> Uridine + Orthophosphate (R01877, EC 3.1.3.6). Catalysed by 5'/3'-nucleotidase: 129289595, 129290229, 129309077.
* Cyanate <=> Carbamate. Cyanate + H+ + HCO3- <=> CO2 + Carbamate (R03546, EC 4.2.1.104). Catalysed by cyanate lyase: 129304765.
* Carbamate <=> Carbamoyl phosphate. ATP + Carbamate <=> ADP + Carbamoyl phosphate (R01395, EC 6.3.5.5). Catalysed by carbamoyl-phosphate synthase large subunit: 129315634; carbamoyl-phosphate synthase small subunit: 129307942.
* L-Selenocysteine <=> L-Alanine + Hydrogen selenide. L-Selenocysteine + Reduced acceptor <=> Hydrogen selenide + L-Alanine + Acceptor (R03599, EC 4.4.1.16). Catalysed by cysteine desulfurase / selenocysteine lyase: 129298922, 129306685.
* (9Z,11E)-(13S)-13-Hydroperoxyoctadeca-9,11-dienoic acid <=> Linoleate. Linoleate + Oxygen <=> (9Z,11E)-(13S)-13-Hydroperoxyoctadeca-9,11-dienoic acid (R03626, EC 1.13.11.12). Catalysed by lipoxygenase: 129285393, 129285444, 129285450, 129286517, 129288959, 129290294, 129291529, 129296613, 129299197, 129299199, 129303335, 129303958, 129310180, 129313189, 129313406.
* Linoleate <=> Phosphatidylcholine. Phosphatidylcholine + H2O <=> 1-Acyl-sn-glycero-3-phosphocholine + Linoleate (R07064, EC 3.1.1.4). Catalysed by secretory phospholipase A2: 129292330; TAG lipase / steryl ester hydrolase / phospholipase A2 / LPA acyltransferase: 129288683, 129295584.
* Glutaminyl-tRNA <=> L-Glutamine. ATP + L-Glutamine + tRNA(Gln) <=> AMP + Diphosphate + Glutaminyl-tRNA (R03652, EC 6.1.1.18). Catalysed by glutaminyl-tRNA synthetase: 129298504, 129311352.
* Aminoacetone <=> Methylglyoxal. Aminoacetone + H2O + Oxygen <=> Methylglyoxal + Ammonia + Hydrogen peroxide (R02529, EC 1.4.3.21). Catalysed by primary-amine oxidase: 129300147, 129307478, 129308054, 129308208, 129320618, 129322342.
* Phylloquinone <=> Phylloquinol. Phylloquinone + NADH + H+ <=> Phylloquinol + NAD+ (R03816, EC 1.6.5.2). Catalysed by NAD(P)H dehydrogenase (quinone): 129292878, 129312087, 129312872, 129322734, 129322848.
* Tryparedoxin <=> Tryparedoxin disulfide. 2'-Deoxyribonucleoside diphosphate + Tryparedoxin disulfide + H2O <=> Ribonucleoside diphosphate + Tryparedoxin (R08363, EC 1.17.4.1). Catalysed by ribonucleoside-diphosphate reductase subunit M1: 129309060; ribonucleoside-diphosphate reductase subunit M2: 129292562, 129316179.
* Protein lysine <=> Protein N6-methyl-L-lysine. Protein lysine + S-Adenosyl-L-methionine <=> Protein N6-methyl-L-lysine + S-Adenosyl-L-homocysteine (R03875, EC 2.1.1.354, 2.1.1.355, 2.1.1.356, 2.1.1.357, 2.1.1.368, 2.1.1.369, 2.1.1.60). Catalysed by [histone H3]-lysine9 N-trimethyltransferase EHMT: 129284405, 129306820, 129308465, 129312630, 129320772; [histone H3]-lysine4/36 N-trimethyltransferase SMYD: 129301878; [histone H3]-lysine27 N-trimethyltransferase EZH2: 129306511; [histone H3]-lysine36 N-dimethyltransferase SETMAR: 129319054; calmodulin-lysine N-methyltransferase: 129284344; [histone H3]-lysine4 N-trimethyltransferase ATXR3: 129315599; [histone H3]-lysine9 N-dimethyltransferase: 129296552, 129306385, 129313110; [histone H3]-lysine27 N-methyltransferase: 129294753, 129308276.
* Protein N6-methyl-L-lysine <=> Protein N6,N6-dimethyl-L-lysine. S-Adenosyl-L-methionine + Protein N6-methyl-L-lysine <=> S-Adenosyl-L-homocysteine + Protein N6,N6-dimethyl-L-lysine (R04866, EC 2.1.1.354, 2.1.1.355, 2.1.1.356, 2.1.1.357, 2.1.1.368, 2.1.1.60). Catalysed by [histone H3]-lysine9 N-trimethyltransferase EHMT: 129284405, 129306820, 129308465, 129312630, 129320772; [histone H3]-lysine4/36 N-trimethyltransferase SMYD: 129301878; [histone H3]-lysine27 N-trimethyltransferase EZH2: 129306511; [histone H3]-lysine36 N-dimethyltransferase SETMAR: 129319054; calmodulin-lysine N-methyltransferase: 129284344; [histone H3]-lysine4 N-trimethyltransferase ATXR3: 129315599; [histone H3]-lysine9 N-dimethyltransferase: 129296552, 129306385, 129313110.
* Protein N6,N6-dimethyl-L-lysine <=> Protein N6,N6,N6-trimethyl-L-lysine. S-Adenosyl-L-methionine + Protein N6,N6-dimethyl-L-lysine <=> S-Adenosyl-L-homocysteine + Protein N6,N6,N6-trimethyl-L-lysine (R04867, EC 2.1.1.354, 2.1.1.355, 2.1.1.356, 2.1.1.60). Catalysed by [histone H3]-lysine9 N-trimethyltransferase EHMT: 129284405, 129306820, 129308465, 129312630, 129320772; [histone H3]-lysine4/36 N-trimethyltransferase SMYD: 129301878; [histone H3]-lysine27 N-trimethyltransferase EZH2: 129306511; calmodulin-lysine N-methyltransferase: 129284344; [histone H3]-lysine4 N-trimethyltransferase ATXR3: 129315599.
* Glutaminyl-tRNA <=> L-Glutamyl-tRNA(Gln). Glutaminyl-tRNA + L-Glutamate + Orthophosphate + ADP <=> L-Glutamyl-tRNA(Gln) + L-Glutamine + ATP + H2O (R03905, EC 6.3.5.7). Catalysed by aspartyl-tRNA(Asn)/glutamyl-tRNA(Gln) amidotransferase subunit A: 129317035; aspartyl-tRNA(Asn)/glutamyl-tRNA(Gln) amidotransferase subunit B: 129310103; aspartyl-tRNA(Asn)/glutamyl-tRNA(Gln) amidotransferase subunit C: 129313887.
* 1,4-beta-D-Xylan <=> UDP-D-xylose. UDP-D-xylose + 1,4-beta-D-Xylan <=> UDP + 1,4-beta-D-Xylan (R03928, EC 2.4.2.24). Catalysed by 1,4-beta-D-xylan synthase: 129306286.
* 3'-CMP <=> Cytidine. 3'-CMP + H2O <=> Cytidine + Orthophosphate (R02370, EC 3.1.3.6). Catalysed by 5'/3'-nucleotidase: 129289595, 129290229, 129309077.
* 3-Hydroxyisovaleryl-CoA <=> 3-Methylcrotonyl-CoA. 3-Hydroxyisovaleryl-CoA <=> 3-Methylcrotonyl-CoA + H2O (R04137, EC 4.2.1.17). Catalysed by enoyl-CoA hydratase: 129295189, 129307941.
* Globoside <=> alpha-D-Galactosyl-(1->4)-beta-D-galactosyl-(1->4)-beta-D-glucosyl-(1<->1)-ceramide. alpha-D-Galactosyl-(1->4)-beta-D-galactosyl-(1->4)-beta-D-glucosyl-(1<->1)-ceramide + N-Acetyl-D-galactosamine <=> Globoside + H2O (R04184, EC 3.2.1.52). Catalysed by hexosaminidase: 129296711, 129299990, 129314141, 129317295.
* alpha-D-Galactosyl-(1->4)-beta-D-galactosyl-(1->4)-beta-D-glucosyl-(1<->1)-ceramide <=> Lactosylceramide. alpha-D-Galactosyl-(1->4)-beta-D-galactosyl-(1->4)-beta-D-glucosyl-(1<->1)-ceramide + H2O <=> D-Galactose + Lactosylceramide (R03618, EC 3.2.1.22). Catalysed by alpha-galactosidase: 129291503, 129291643, 129292215, 129298415, 129303137, 129305449, 129306658, 129319284.
* (2S,3S)-3-Hydroxy-2-methylbutanoyl-CoA <=> 2-Methylbut-2-enoyl-CoA. (2S,3S)-3-Hydroxy-2-methylbutanoyl-CoA <=> 2-Methylbut-2-enoyl-CoA + H2O (R04204, EC 4.2.1.17). Catalysed by enoyl-CoA hydratase: 129295189, 129307941.
* 2-Methylbut-2-enoyl-CoA <=> (S)-2-Methylbutanoyl-CoA. (S)-2-Methylbutanoyl-CoA + Acceptor <=> 2-Methylbut-2-enoyl-CoA + Reduced acceptor (R03172, EC 1.3.8.7). Catalysed by acyl-CoA dehydrogenase: 129320626.
* 2-Aminoethylphosphonate <=> CMP-2-aminoethylphosphonate. CTP + 2-Aminoethylphosphonate <=> Diphosphate + CMP-2-aminoethylphosphonate (R04247, EC 2.7.7.14). Catalysed by ethanolamine-phosphate cytidylyltransferase: 129290360, 129296319, 129312003.
* CMP-2-aminoethylphosphonate <=> Diacylglyceryl-2-aminoethylphosphonate. CMP-2-aminoethylphosphonate + 1,2-Diacyl-sn-glycerol <=> CMP + Diacylglyceryl-2-aminoethylphosphonate (R04920, EC 2.7.8.1). Catalysed by ethanolaminephosphotransferase: 129311271, 129321390.
* O-1-Alk-1-enyl-2-acyl-sn-glycero-3-phosphoethanolamine <=> 1-Alkenyl-2-acylglycerol. O-1-Alk-1-enyl-2-acyl-sn-glycero-3-phosphoethanolamine + H2O <=> 1-Alkenyl-2-acylglycerol + Ethanolamine phosphate (R07381, EC 3.1.4.3). Catalysed by phospholipase C: 129291676, 129291816, 129303159, 129303414, 129309605, 129317073, 129320482.
* O-1-Alk-1-enyl-2-acyl-sn-glycero-3-phosphoethanolamine <=> 1-Alkenyl-2-acylglycerol. O-1-Alk-1-enyl-2-acyl-sn-glycero-3-phosphoethanolamine + CMP <=> 1-Alkenyl-2-acylglycerol + CDP-ethanolamine (R07384, EC 2.7.8.1). Catalysed by ethanolaminephosphotransferase: 129311271, 129321390.
* O-1-Alk-1-enyl-2-acyl-sn-glycero-3-phosphoethanolamine <=> 2-Acyl-1-(1-alkenyl)-sn-glycero-3-phosphate. O-1-Alk-1-enyl-2-acyl-sn-glycero-3-phosphoethanolamine + H2O <=> 2-Acyl-1-(1-alkenyl)-sn-glycero-3-phosphate + Ethanolamine (R07385, EC 3.1.4.4). Catalysed by phospholipase D1/2: 129284751, 129287600, 129287748, 129289291, 129291372, 129292817, 129294201, 129294221, 129307181, 129308798, 129321832, 129323022; phospholipase D3/4: 129317122.
* Phosphatidylinositol-3,4,5-trisphosphate <=> 1-Phosphatidyl-D-myo-inositol 4,5-bisphosphate. Phosphatidylinositol-3,4,5-trisphosphate + H2O <=> 1-Phosphatidyl-D-myo-inositol 4,5-bisphosphate + Orthophosphate (R04513, EC 3.1.3.67). Catalysed by phosphatidylinositol-3,4,5-trisphosphate 3-phosphatase and dual-specificity protein phosphatase PTEN: 129292795, 129294358.
* D-Galactosyl-N-acetyl-D-galactosaminyl-(N-acetylneuraminyl)-D-galactosyl-D-glucosylceramide <=> N-Acetyl-D-galactosaminyl-(N-acetylneuraminyl)-D-galactosyl-D-glucosylceramide. D-Galactosyl-N-acetyl-D-galactosaminyl-(N-acetylneuraminyl)-D-galactosyl-D-glucosylceramide + H2O <=> N-Acetyl-D-galactosaminyl-(N-acetylneuraminyl)-D-galactosyl-D-glucosylceramide + D-Galactose (R04633, EC 3.2.1.23). Catalysed by beta-galactosidase: 129288419.
* N-Acetyl-D-galactosaminyl-(N-acetylneuraminyl)-D-galactosyl-D-glucosylceramide <=> GM3. N-Acetyl-D-galactosaminyl-(N-acetylneuraminyl)-D-galactosyl-D-glucosylceramide + H2O <=> GM3 + N-Acetyl-D-galactosamine (R04586, EC 3.2.1.52). Catalysed by hexosaminidase: 129296711, 129299990, 129314141, 129317295.
* 5-Hydroxyindoleacetaldehyde <=> 5-Hydroxyindoleacetate. 5-Hydroxyindoleacetaldehyde + NAD+ + H2O <=> 5-Hydroxyindoleacetate + H+ + NADH (R04903, EC 1.2.1.3). Catalysed by aldehyde dehydrogenase (NAD+): 129294340, 129309293, 129309318, 129311591, 129314260, 129316108, 129319400, 129320753, 129322396; aldehyde dehydrogenase family 7 member A1: 129309109.
* 5-Hydroxykynurenamine <=> 5-Hydroxykynurenine. 5-Hydroxykynurenamine + CO2 <=> 5-Hydroxykynurenine (R04909, EC 4.1.1.28). Catalysed by aromatic-L-amino-acid/L-tryptophan decarboxylase: 129288978, 129304604.
* L-Selenocystathionine <=> Selenohomocysteine. L-Selenocystathionine + H2O <=> Selenohomocysteine + Ammonia + Pyruvate (R04941, EC 4.4.1.13). Catalysed by cysteine-S-conjugate beta-lyase: 129308655, 129317656.
* Selenohomocysteine <=> L-Selenomethionine. Selenohomocysteine + 5-Methyltetrahydropteroyltri-L-glutamate <=> L-Selenomethionine + Tetrahydropteroyltri-L-glutamate (R09365, EC 2.1.1.14). Catalysed by 5-methyltetrahydropteroyltriglutamate--homocysteine methyltransferase: 129303411, 129304927, 129317770.
* L-Selenomethionine <=> Methaneselenol. L-Selenomethionine + H2O <=> Methaneselenol + Ammonia + 2-Oxobutanoate (R04770, EC 4.4.1.11). Catalysed by methionine-gamma-lyase: 129284472, 129284649.
* L-Selenomethionine <=> Se-Methylselenomethionine. S-Adenosyl-L-methionine + L-Selenomethionine <=> S-Adenosyl-L-homocysteine + Se-Methylselenomethionine (R04772, EC 2.1.1.12). Catalysed by methionine S-methyltransferase: 129285003, 129305780.
* L-Selenomethionine <=> Selenomethionyl-tRNA(Met). ATP + L-Selenomethionine + tRNA(Met) <=> AMP + Diphosphate + Selenomethionyl-tRNA(Met) (R04773, EC 6.1.1.10). Catalysed by methionyl-tRNA synthetase: 129298818, 129322283.
* GA1 <=> GA2. GA1 + H2O <=> GA2 + D-Galactose (R05112, EC 3.2.1.23). Catalysed by beta-galactosidase: 129288419.
* GA2 <=> Lactosylceramide. GA2 + H2O <=> Lactosylceramide + N-Acetyl-D-galactosamine (R03492, EC 3.2.1.52). Catalysed by hexosaminidase: 129296711, 129299990, 129314141, 129317295.
* Guanosine 3'-phosphate <=> Guanosine. Guanosine 3'-phosphate + H2O <=> Guanosine + Orthophosphate (R02148, EC 3.1.3.6). Catalysed by 5'/3'-nucleotidase: 129289595, 129290229, 129309077.
* trans-3-Chloroacrylic acid <=> trans-3-Chloroallyl aldehyde. trans-3-Chloroallyl aldehyde + H2O <=> trans-3-Chloroacrylic acid + 2 H+ (R05237, EC 1.2.1.3). Catalysed by aldehyde dehydrogenase (NAD+): 129294340, 129309293, 129309318, 129311591, 129314260, 129316108, 129319400, 129320753, 129322396.
* trans-3-Chloroallyl aldehyde <=> trans-3-Chloro-2-propene-1-ol. trans-3-Chloro-2-propene-1-ol + NAD+ <=> trans-3-Chloroallyl aldehyde + NADH + H+ (R05233, EC 1.1.1.1). Catalysed by alcohol dehydrogenase: 129288295, 129292655; S-(hydroxymethyl)glutathione dehydrogenase / alcohol dehydrogenase: 129297670, 129298253, 129301966, 129302166, 129306145, 129313337, 129313532, 129313764, 129314338, 129317905, 129318701.
* cis-3-Chloroacrylic acid <=> cis-3-Chloroallyl aldehyde. cis-3-Chloroallyl aldehyde + H2O <=> cis-3-Chloroacrylic acid + 2 H+ (R05238, EC 1.2.1.3). Catalysed by aldehyde dehydrogenase (NAD+): 129294340, 129309293, 129309318, 129311591, 129314260, 129316108, 129319400, 129320753, 129322396.
* cis-3-Chloroallyl aldehyde <=> cis-3-Chloro-2-propene-1-ol. cis-3-Chloro-2-propene-1-ol + NAD+ <=> cis-3-Chloroallyl aldehyde + NADH + H+ (R05234, EC 1.1.1.1). Catalysed by alcohol dehydrogenase: 129288295, 129292655; S-(hydroxymethyl)glutathione dehydrogenase / alcohol dehydrogenase: 129297670, 129298253, 129301966, 129302166, 129306145, 129313337, 129313532, 129313764, 129314338, 129317905, 129318701.
* Chloroacetic acid <=> Chloroacetaldehyde. Chloroacetaldehyde + NAD+ + H2O <=> Chloroacetic acid + NADH + H+ (R05286, EC 1.2.1.3). Catalysed by aldehyde dehydrogenase (NAD+): 129294340, 129309293, 129309318, 129311591, 129314260, 129316108, 129319400, 129320753, 129322396.
* cis-2-Chloro-4-carboxymethylenebut-2-en-1,4-olide <=> 2-Chloromaleylacetate. cis-2-Chloro-4-carboxymethylenebut-2-en-1,4-olide + H2O <=> 2-Chloromaleylacetate (R05511, EC 3.1.1.45). Catalysed by carboxymethylenebutenolidase: 129312672.
* 1-Phosphatidyl-1D-myo-inositol 3,5-bisphosphate <=> 1-Phosphatidyl-1D-myo-inositol 3-phosphate. ATP + 1-Phosphatidyl-1D-myo-inositol 3-phosphate <=> ADP + 1-Phosphatidyl-1D-myo-inositol 3,5-bisphosphate (R05802, EC 2.7.1.150). Catalysed by 1-phosphatidylinositol-3-phosphate 5-kinase: 129288672, 129290281, 129298306, 129310988, 129312314, 129320213, 129322130.
* L-Allothreonine <=> Glycine. L-Allothreonine <=> Glycine + Acetaldehyde (R06171, EC 4.1.2.48). Catalysed by threonine aldolase: 129312434.
* Kaempferol <=> Quercetin. Kaempferol + [Reduced NADPH---hemoprotein reductase] + Oxygen <=> Quercetin + [Oxidized NADPH---hemoprotein reductase] + H2O (R06538, EC 1.14.14.82). Catalysed by flavonoid 3'-monooxygenase: 129308142, 129308176, 129309718, 129309724, 129320287.
* (-)-Epicatechin <=> Cyanidin. (-)-Epicatechin + 2 NADP+ <=> Cyanidin + 2 NADPH + H+ (R06542, EC 1.3.1.77). Catalysed by anthocyanidin reductase: 129297719, 129304631.
* Cyanidin <=> Leucocyanidin. Cyanidin + Succinate + CO2 + 2 H2O <=> Leucocyanidin + 2-Oxoglutarate + Oxygen + H+ (R05036, EC 1.14.20.4). Catalysed by anthocyanidin synthase: 129310951, 129321358.
* Leucocyanidin <=> Taxifolin. Leucocyanidin + NADP+ <=> Taxifolin + NADPH + H+ (R03636, EC 1.1.1.219). Catalysed by bifunctional dihydroflavonol 4-reductase/flavanone 4-reductase: 129303088, 129303142, 129306003, 129306209.
* Leucocyanidin <=> Taxifolin. Leucocyanidin + 2-Oxoglutarate + Oxygen <=> Taxifolin + Succinate + CO2 + H2O (R05723, EC 1.14.20.4). Catalysed by anthocyanidin synthase: 129310951, 129321358.
* 1-(1-Alkenyl)-sn-glycero-3-phosphoethanolamine <=> O-1-Alk-1-enyl-2-acyl-sn-glycero-3-phosphoethanolamine. O-1-Alk-1-enyl-2-acyl-sn-glycero-3-phosphoethanolamine + H2O <=> 1-(1-Alkenyl)-sn-glycero-3-phosphoethanolamine + Carboxylate (R07379, EC 3.1.1.4). Catalysed by secretory phospholipase A2: 129292330; TAG lipase / steryl ester hydrolase / phospholipase A2 / LPA acyltransferase: 129288683, 129295584.
* Teasterone <=> Cathasterone. Cathasterone + Oxygen + Reduced acceptor <=> Teasterone + H2O + Acceptor (R07431, EC 1.14.-.-). Catalysed by 3-epi-6-deoxocathasterone 23-monooxygenase: 129301173, 129311548; 3-epi-6-deoxocathasterone 23-monooxygenase: 129287880, 129291660, 129300600.
* Cathasterone <=> 6-Oxocampestanol. 6-Oxocampestanol + Oxygen + NADPH <=> Cathasterone + NADP+ + H2O (R07430, EC 1.14.13.-). Catalysed by steroid 22S-hydroxylase: 129310431, 129321868.
* Campestanol <=> 6-Deoxocathasterone. Campestanol + Oxygen + [Reduced NADPH---hemoprotein reductase] <=> 6-Deoxocathasterone + [Oxidized NADPH---hemoprotein reductase] + H2O (R07454, EC 1.14.14.178). Catalysed by steroid 22S-hydroxylase: 129310431, 129321868; steroid 22S-hydroxylase: 129304416.
* Typhasterol <=> Castasterone. Typhasterol + NADPH + H+ + Oxygen <=> Castasterone + NADP+ + H2O (R07470, EC 1.14.-.-). Catalysed by typhasterol/6-deoxotyphasterol 2alpha-hydroxylase: 129287409, 129287845, 129290308, 129291393, 129317551.
* Abscisic acid glucose ester <=> Abscisate. Abscisate + UDP-glucose <=> Abscisic acid glucose ester + UDP (R07575, EC 2.4.1.263). Catalysed by abscisate beta-glucosyltransferase: 129293518.
* 4-Fluoromuconolactone <=> 2-Maleylacetate. 4-Fluoromuconolactone + H2O <=> 2-Maleylacetate + Hydrofluoric acid (R08121, EC 3.1.1.45). Catalysed by carboxymethylenebutenolidase: 129312672.
* 9-cis-Retinol <=> 9-cis-Retinal. 9-cis-Retinol + NADP+ <=> 9-cis-Retinal + NADPH + H+ (R08383, EC 1.1.1.-). Catalysed by dehydrogenase/reductase SDR family member 4: 129298681, 129306353; retinol dehydrogenase 12: 129300058, 129305232, 129319914.
* N-Acetyl-D-galactosamine <=> N-Acetyl-alpha-D-galactosamine 1-phosphate. N-Acetyl-D-galactosamine + ATP <=> N-Acetyl-alpha-D-galactosamine 1-phosphate + ADP (R08967, EC 2.7.1.157). Catalysed by N-acetylgalactosamine kinase: 129298842, 129309170, 129320477.
* 7(1)-Hydroxychlorophyll a <=> Chlorophyll b. 7(1)-Hydroxychlorophyll a + NAD+ <=> Chlorophyll b + NADH + H+ (R09069, EC 1.1.1.294). Catalysed by chlorophyll(ide) b reductase: 129292100, 129293939, 129313952.
* Chlorophyll b <=> Chlorophyllide b. Chlorophyllide b + Phytyl diphosphate <=> Chlorophyll b + Diphosphate (R09067, EC 2.5.1.62). Catalysed by chlorophyll/bacteriochlorophyll a synthase: 129289005.
* Chlorophyll b <=> Chlorophyllide b. Chlorophyll b + H2O <=> Chlorophyllide b + Phytol (R09068, EC 3.1.1.14). Catalysed by chlorophyllase: 129298141, 129299954, 129304613, 129310125.
* 7(1)-Hydroxychlorophyll a <=> Chlorophyll b. 7(1)-Hydroxychlorophyll a + NADP+ <=> Chlorophyll b + NADPH + H+ (R09070, EC 1.1.1.294). Catalysed by chlorophyll(ide) b reductase: 129292100, 129293939, 129313952.
* 7(1)-Hydroxychlorophyll a <=> Chlorophyll a. 7(1)-Hydroxychlorophyll a + 2 Reduced ferredoxin + 2 H+ <=> Chlorophyll a + 2 Oxidized ferredoxin + H2O (R09071, EC 1.17.7.2). Catalysed by 7-hydroxymethyl chlorophyll a reductase: 129308781.
* Links Long-chain acyl-CoA and CoA. Long-chain acyl-CoA + H2O <=> Long-chain fatty acid + CoA (R09450, EC 3.1.2.2). Catalysed by acyl-coenzyme A thioesterase 1/2/4: 129291271.
* Phosphatidylinositol-3,4,5-trisphosphate <=> 1-Phosphatidyl-1D-myo-inositol 3,4-bisphosphate. Phosphatidylinositol-3,4,5-trisphosphate + H2O <=> 1-Phosphatidyl-1D-myo-inositol 3,4-bisphosphate + Orthophosphate (R09827, EC 3.1.3.36). Catalysed by inositol polyphosphate 5-phosphatase INPP5B/F: 129295587, 129298024.
* Leukotriene C4 <=> Leukotriene D4. Leukotriene C4 + H2O <=> Leukotriene D4 + L-Glutamate (R09875, EC 3.4.19.14). Catalysed by gamma-glutamyltranspeptidase / glutathione hydrolase / leukotriene-C4 hydrolase: 129308003, 129320398.
